# Degradation of aromatic compounds - Pan troglodytes (chimpanzee)
KEGG pathway ptr01220
Organism: Pan troglodytes (chimpanzee) (Eukaryotes > Animals > Mammals > Primates)
Genes are placed on KEGG's reference pathway by orthology. The organism may not use every step.
Class: Pathway map

Microorganisms are known to be capable of degrading diverse chemical substances including man-made chemicals in the environment that are mostly aromatic compounds. This diagram illustrates combination patterns of reaction modules for biodegradation of aromatic compounds, consisting of three main types of ring dihydroxylation modules, followed by meta- or ortho-cleavage modules, together with an optional preprocessing module for converting methyl group to carboxyl group on the aromatic ring.

[Reactions]
* epsilon-Caprolactone => 6-Hydroxyhexanoic acid. epsilon-Caprolactone + H2O <=> 6-Hydroxyhexanoic acid (R03751, EC 3.1.1.17). Catalysed by gluconolactonase: RGN (107970955).
* 6-Hydroxyhexanoic acid => Adipate semialdehyde. 6-Hydroxyhexanoic acid + NADP+ <=> Adipate semialdehyde + NADPH + H+ (R05231, EC 1.1.1.2). Catalysed by alcohol dehydrogenase (NADP+): AKR1A1 (741418).
* 1-Hydroxymethylnaphthalene => 1-Naphthaldehyde. 1-Hydroxymethylnaphthalene + NAD+ <=> 1-Naphthaldehyde + NADH + H+ (R06917, EC 1.1.1.1). Catalysed by S-(hydroxymethyl)glutathione dehydrogenase / alcohol dehydrogenase: 100610180, 129144434, 129144437, ADH5 (743928).
* (2-Naphthyl)methanol => 2-Naphthaldehyde. (2-Naphthyl)methanol + NAD+ <=> 2-Naphthaldehyde + NADH + H+ (R06927, EC 1.1.1.1). Catalysed by S-(hydroxymethyl)glutathione dehydrogenase / alcohol dehydrogenase: 100610180, 129144434, 129144437, ADH5.
